Organism: Mus musculus
Category: Metabolic

Summary
A triglyceride (TG, triacylglycerol, TAG, or triacylglyceride) is an ester derived from glycerol and three fatty acids. Triglycerides are the main constituents of body fat in humans and other animals, as well as vegetable fat. They are also present in the blood to enable the bidirectional transference of adipose fat and blood glucose from the liver, and are a major component of human skin oils (Wikipedia). De novo biosynthesis of triglycerides is also known as the phosphatidic acid pathway, and it is mainly associated with the liver and adipose tissue. All membrane-localized enzymes are coloured dark green in the image. First, dihydroxyacetone phosphate (or glycerone phosphate) from glycolysis is used by the cytosolic enzyme glycerol-3-phosphate dehydrogenase [NAD(+)] to synthesize sn-glycerol 3-phosphate. Second, the mitochondrial outer membrane enzyme glycerol-3-phosphate acyltransferase esterifies an acyl-group to the sn-1 position of sn-glycerol 3-phosphate to form 1-acyl-sn-glycerol 3-phosphate (lysophosphatidic acid or LPA). The next three steps are localized to the endoplasmic reticulum membrane. The enzyme 1-acyl-sn-glycerol-3-phosphate acyltransferase converts LPA into phosphatidic acid (1,2-diacyl-sn-glycerol 3-phosphate) by esterifying an acyl-group to the sn-2 position of the glycerol backbone. Next, magnesium-dependent phosphatidate phosphatase catalyzes the conversion of phosphatidic acid into diacylglycerol. Last, the enzyme diacylglycerol O-acyltransferase synthesizes triacylglycerol from diacylglycerol and a fatty acyl-CoA.

Steps
1. NADH + Dihydroxyacetone phosphate + Hydrogen Ion => NAD + Glycerol 3-phosphate; enzyme: Glycerol-3-phosphate dehydrogenase [NAD(+)], cytoplasmic (Gpd1)
2. Isoheneicosanoyl-CoA + Glycerol 3-phosphate => Coenzyme A + LPA(i-21:0/0:0); enzyme: Glycerol-3-phosphate acyltransferase 1, mitochondrial (Gpam)
3. Transport: LPA(i-21:0/0:0) [Mitochondrial Outer Membrane] => LPA(i-21:0/0:0) [Endoplasmic Reticulum Membrane]
4. Isoheneicosanoyl-CoA + LPA(i-21:0/0:0) => Coenzyme A + PA(i-21:0/i-21:0); enzyme: 1-acyl-sn-glycerol-3-phosphate acyltransferase beta (Agpat2)
5. Water + PA(i-21:0/i-21:0) => DG(i-21:0/i-21:0/0:0) + Phosphate; enzyme: Phosphatidate phosphatase LPIN1 (Lpin1)
6. Isoheneicosanoyl-CoA + DG(i-21:0/i-21:0/0:0) => Coenzyme A + TG(i-21:0/i-21:0/i-21:0); enzyme: Diacylglycerol O-acyltransferase 1 (Dgat1)

Linked pathways
Glycolysis via Dihydroxyacetone phosphate

Proteins
Diacylglycerol O-acyltransferase 1 (Dgat1, Q9Z2A7); Glycerol-3-phosphate acyltransferase 1, mitochondrial (Gpam, Q61586); Phosphatidate phosphatase LPIN1 (Lpin1, Q91ZP3); 1-acyl-sn-glycerol-3-phosphate acyltransferase beta (Agpat2, Q8K3K7); Glycerol-3-phosphate dehydrogenase [NAD(+)], cytoplasmic (Gpd1, P13707)

Metabolites
Coenzyme A; DG(i-21:0/i-21:0/0:0); Dihydroxyacetone phosphate; Glycerol 3-phosphate; Hydrogen Ion; Isoheneicosanoyl-CoA; LPA(i-21:0/0:0); NAD; NADH; PA(i-21:0/i-21:0); Phosphate; TG(i-21:0/i-21:0/i-21:0); Water

Pathway: De Novo Triacylglycerol Biosynthesis TG(i-21:0/i-21:0/i-21:0) (SMP0104174, PW105214)